One subsystem of Gut microbiome atlas model msp_0897, a genome-scale metabolic model of Candidatus Gastranaerophilales sp3 (metagenomic species pangenome msp_0897): 8 reactions.
The model file names no subsystems; reactions are grouped by the subsystem or pathway that their identifiers have in BiGG, VMH, KEGG or MetaCyc, so a group may be only a fragment of its pathway.

1. ATP:4-methyl-5-(2-hydroxyethyl)-thiazole 2-phosphotransferase, EC 2.7.1.50
   ATP + 4-Methyl-5--2-hydroxyethyl-thiazole -> ADP + 4-Methyl-5--2-phosphoethyl-thiazole  (cytosol)

2. 2-Methyl-4-amino-5-hydroxymethylpyrimidine-diphosphate:4-methyl-5-, EC 2.5.1.3
   H+ + 4-Methyl-5--2-phosphoethyl-thiazole + 4-Amino-2-methyl-5-diphosphomethylpyrimidine <-> PPi + Thiamine phosphate  (cytosol)

3. ATP:thiamin-phosphate phosphotransferase, EC 2.7.4.16
   ATP + Thiamine phosphate <-> ADP + TPP  (cytosol)

4. Thiamin diphosphate phosphohydrolase, EC 3.6.1.15
   H2O + TPP -> Phosphate + H+ + Thiamine phosphate  (cytosol)

5. thiamin phosphatase, extracellular, EC 3.1.3.-, 3.1.3.2
   H2O + Thiamine phosphate -> Phosphate + H+ + Thiamin  (cytosol)

6. ATP:4-amino-2-methyl-5-phosphomethylpyrimidine phosphotransferase, EC 2.7.4.7
   ATP + 4-Amino-5-phosphomethyl-2-methylpyrimidine <-> ADP + 4-Amino-2-methyl-5-diphosphomethylpyrimidine  (cytosol)

7. 1-Deoxy-D-xylulose-5-phosphate pyruvate-lyase (carboxylating), EC 2.2.1.7
   Pyruvate + H+ + Glyceraldehyde3-phosphate -> CO2 + 1-deoxy-D-xylulose5-phosphate  (cytosol)

8. L-cysteine:[ThiI] sulfurtransferase, EC 2.8.1.7
   L-Cysteine + C15811 <-> L-Alanine + C15812  (cytosol)

Subsystem: Thiamine metabolism